One subsystem of EMBL GEMs Bifidobacterium thermophilum JCM 1207, a genome-scale metabolic model of Bifidobacterium thermophilum JCM 1207: 55 reactions and 33 genes.
The model file names no subsystems; reactions are grouped by the subsystem or pathway that their identifiers have in BiGG, VMH, KEGG or MetaCyc, so a group may be only a fragment of its pathway.

1. Alcohol dehydrogenase (glycerol), EC 1.1.1.72
   D-Glyceraldehyde + H+ + NADH <-> Glycerol + NAD+  (cytosol)
   Genes: WP_044280541.1

2. Allantoate amidohydrolase, EC 3.5.3.9
   Allantoate + 2 H+ + 2 H2O -> CO2 + 2 Ammonium + (-)-Ureidoglycolate  (cytosol)
   Genes: WP_044279941.1

3. Cytidine hydrolase, EC 3.2.2.8
   Cytidine + H2O -> Cytosine + D-Ribose  (cytosol)
   Genes: WP_044280336.1

4. Ribokinase, EC 2.7.1.15
   ATP + D-Ribose -> ADP + H+ + Alpha-D-Ribose 5-phosphate  (cytosol)
   Genes: WP_044280036.1

5. Ribose 5-phosphate phosphatase
   H2O + Alpha-D-Ribose 5-phosphate -> Phosphate + D-Ribose  (cytosol)
   Genes: WP_044279565.1

6. Glycerol-3-phosphatase, EC 3.1.3.21
   Glycerol 3-phosphate + H2O -> Glycerol + Phosphate  (cytosol)
   Genes: WP_044279565.1

7. A-galactosidase (melibiose), EC 3.2.1.22
   H2O + Melibiose -> D-Galactose + D-Glucose  (cytosol)
   Genes: WP_044279600.1 or WP_044280776.1

8. Galactokinase, EC 2.7.1.6
   ATP + D-Galactose <-> ADP + Alpha-D-Galactose 1-phosphate + H+  (cytosol)
   Genes: WP_044280091.1

9. UDPglucose--hexose-1-phosphate uridylyltransferase, EC 2.7.7.12
   Alpha-D-Galactose 1-phosphate + UDPglucose <-> D-Glucose 1-phosphate + UDPgalactose  (cytosol)

10. Phosphoglucomutase, EC 5.4.2.5
   D-Glucose 1-phosphate <-> D-Glucose 6-phosphate  (cytosol)
   Genes: WP_044279337.1 or WP_044279633.1 or WP_044280319.1 or WP_052364570.1

11. Alpha,alpha-trehalose-phosphate synthase (UDP-forming), EC 2.4.1.15
   D-Glucose 6-phosphate + UDPglucose -> H+ + Alpha,alpha'-Trehalose 6-phosphate + UDP  (cytosol)

12. Trehalose-6-phosphate hydrolase, EC 3.2.1.93
   H2O + Alpha,alpha'-Trehalose 6-phosphate -> D-Glucose 6-phosphate + D-Glucose  (cytosol)
   Genes: WP_044280757.1 or WP_052364723.1

13. UDPglucose 4-epimerase, EC 5.1.3.2
   UDPglucose <-> UDPgalactose  (cytosol)
   Genes: WP_026502218.1

14. Acetyl-CoA:hexanoate-CoA transferase, EC 2.8.3.8
   Acetyl-CoA + Hexanoate (n-C6:0) -> Acetate + Hexanoyl-CoA (n-C6:0CoA)  (cytosol)

15. B-galactosidase, EC 3.2.1.23
   H2O + Lactose -> D-Galactose + D-Glucose  (cytosol)
   Genes: WP_044279534.1

16. B-galactosidase, EC 3.2.1.23
   H2O + Lactose -> D-Galactose + D-Glucose  (periplasm)

17. Lactaldehyde dehydrogenase, EC 1.2.1.22
   H2O + L-Lactaldehyde + NAD+ -> 2 H+ + L-Lactate + NADH  (cytosol)

18. Lacaldehyde reductase (S-propane-1,2-diol forming), EC 1.1.1.77
   H+ + L-Lactaldehyde + NADH <-> (S)-Propane-1,2-diol + NAD+  (cytosol)
   Genes: WP_044279379.1 or WP_044279599.1

19. 2-methylcitrate dehydratase, EC 4.2.1.79
   2-Methylcitrate -> Cis-2-Methylaconitate + H2O  (cytosol)

20. 2-methylisocitrate dehydratase, EC 4.2.1.99
   Cis-2-Methylaconitate + H2O <-> Methylisocitrate  (cytosol)
   Genes: WP_044280206.1

21. 2-Oxobutanoate formate lyase, EC 2.3.1.54
   2-Oxobutanoate + CoA -> Formate + Propanoyl-CoA  (cytosol)
   Genes: WP_044280171.1 or (WP_044280171.1 and WP_044280346.1)

22. Pyruvate synthase
   2-Oxobutanoate + CoA + Ferredoxin (oxidized form 4:2) <-> CO2 + H+ + Propanoyl-CoA + Ferredoxin (reduced form 4:2)  (cytosol)

23. Phosphate acetyltransferase, EC 2.3.1.8
   Phosphate + Propanoyl-CoA -> CoA + Propanoyl phosphate  (cytosol)
   Genes: WP_044279949.1

24. Propionate kinase, EC 2.7.2.15
   ADP + Propanoyl phosphate <-> ATP + Propionate (n-C3:0)  (cytosol)

25. Acetate-CoA ligase (ADP-forming), EC 6.2.1.13
   ATP + CoA + Propionate (n-C3:0) -> ADP + Phosphate + Propanoyl-CoA  (cytosol)

26. Phosphoglycolate phosphatase, EC 3.1.3.18
   2-Phosphoglycolate + H2O -> Glycolate + Phosphate  (cytosol)
   Genes: WP_026502919.1 or WP_044280633.1 or WP_052364570.1

27. Glycolate oxidase
   Glycolate + Ubiquinone-8 -> Glyoxylate + Ubiquinol-8  (cytosol)
   Genes: WP_081885593.1

28. Glycolate oxidase
   Glycolate + Menaquinone 8 -> Glyoxylate + Menaquinol 8  (cytosol)
   Genes: WP_081885593.1

29. Glycolate oxidase
   2-Demethylmenaquinone 8 + Glycolate -> 2-Demethylmenaquinol 8 + Glyoxylate  (cytosol)
   Genes: WP_081885593.1

30. Phosphomannomutase, EC 5.4.2.8
   D-Mannose 1-phosphate <-> D-Mannose 6-phosphate  (cytosol)
   Genes: WP_044280319.1

31. Mannose-6-phosphate isomerase, EC 5.3.1.8
   D-Mannose 6-phosphate <-> D-Fructose 6-phosphate  (cytosol)
   Genes: WP_044279609.1 or WP_044280104.1 or WP_044280670.1

32. D-fructose 6-phosphate phosphatase
   D-Fructose 6-phosphate + H2O -> D-Fructose + Phosphate  (cytosol)
   Genes: WP_044279565.1

33. Hexokinase (D-fructose:ATP), EC 2.7.1.4
   ATP + D-Fructose -> ADP + D-Fructose 6-phosphate + H+  (cytosol)
   Genes: WP_044280230.1

34. Mannose 6-phosphate phosphatase
   H2O + D-Mannose 6-phosphate -> D-Mannose + Phosphate  (cytosol)
   Genes: WP_044279565.1

35. Hexokinase (D-mannose:ATP), EC 2.7.1.7
   ATP + D-Mannose -> ADP + H+ + D-Mannose 6-phosphate  (cytosol)

36. Sucrose hydrolyzing enzyme, EC 3.2.1.48
   H2O + Sucrose -> D-Fructose + D-Glucose  (cytosol)
   Genes: WP_044279562.1 or WP_044280757.1

37. Uridine hydrolase, EC 3.2.2.3
   H2O + Uridine -> D-Ribose + Uracil  (cytosol)
   Genes: WP_044280336.1

38. Amylomaltase (maltotriose), EC 2.4.1.25
   Maltose + Maltotriose -> D-Glucose + Maltotetraose  (cytosol)
   Genes: WP_044279674.1

39. Amylomaltase (maltotetraose), EC 2.4.1.25
   Maltose + Maltotetraose -> D-Glucose + Maltopentaose  (cytosol)
   Genes: WP_044279674.1

40. Amylomaltase (maltopentaose), EC 2.4.1.25
   Maltose + Maltopentaose -> D-Glucose + Maltohexaose  (cytosol)
   Genes: WP_044279674.1

41. Amylomaltase (maltohexaose), EC 2.4.1.25
   Maltose + Maltohexaose -> D-Glucose + Maltoheptaose  (cytosol)
   Genes: WP_044279674.1

42. Maltodextrin glucosidase (maltoheptaose), EC 3.2.1.20
   H2O + Maltoheptaose -> D-Glucose + Maltohexaose  (cytosol)
   Genes: WP_044279600.1 or WP_044280757.1

43. Maltodextrin glucosidase (maltohexaose), EC 3.2.1.20
   H2O + Maltohexaose -> D-Glucose + Maltopentaose  (cytosol)
   Genes: WP_044279600.1 or WP_044280757.1

44. Maltodextrin glucosidase (maltopentaose), EC 3.2.1.74
   H2O + Maltopentaose -> D-Glucose + Maltotetraose  (cytosol)
   Genes: WP_044279600.1 or WP_044280757.1

45. Maltodextrin glucosidase (maltotetraose)
   H2O + Maltotetraose -> D-Glucose + Maltotriose  (cytosol)
   Genes: WP_044279600.1 or WP_044280757.1

46. Maltodextrin glucosidase (maltotriose), EC 3.2.1.20
   H2O + Maltotriose -> D-Glucose + Maltose  (cytosol)
   Genes: WP_044279600.1 or WP_044280757.1

47. Maltose trehalose isomerase, EC 5.4.99.16
   Trehalose <-> Maltose  (cytosol)
   Genes: WP_044279707.1 or WP_052364723.1

48. Maltooligosyltrehalose synthase (maltotetraose)
   Maltotetraose -> Maltosyltrehalose  (cytosol)
   Genes: WP_044280419.1

49. Maltooligosyltrehalose trehalohydrolase (maltosyltrehalose)
   H2O + Maltosyltrehalose -> Maltose + Trehalose  (cytosol)

50. Maltooligosyltrehalose synthase (maltopentaose)
   Maltopentaose -> Maltotriosyltrehalose  (cytosol)
   Genes: WP_044280419.1

51. Maltooligosyltrehalose trehalohydrolase (maltotriosyltrehalose)
   H2O + Maltotriosyltrehalose -> Maltotriose + Trehalose  (cytosol)

52. Maltooligosyltrehalose synthase (maltohexaose)
   Maltohexaose -> Maltotetraosyltrehalose  (cytosol)
   Genes: WP_044280419.1

53. Maltooligosyltrehalose trehalohydrolase (maltotetraosyltrehalose)
   H2O + Maltotetraosyltrehalose -> Maltotetraose + Trehalose  (cytosol)

54. Maltooligosyltrehalose synthase (maltoheptaose)
   Maltoheptaose -> Maltopentaosyltrehalose  (cytosol)
   Genes: WP_044280419.1

55. Maltooligosyltrehalose trehalohydrolase (maltopentaosyltrehalose)
   H2O + Maltopentaosyltrehalose -> Maltopentaose + Trehalose  (cytosol)

Genes: WP_044280541.1, WP_044279941.1, WP_044279674.1, WP_044280336.1, WP_044279565.1, WP_044280091.1, WP_044279600.1, WP_044280776.1, WP_081885593.1, WP_044280230.1, WP_044279534.1, WP_044279379.1, WP_044279599.1, WP_044279609.1, WP_044280104.1, WP_044280670.1, WP_044280206.1, WP_044280757.1, WP_044280419.1, WP_044279707.1, WP_052364723.1, WP_044280171.1, WP_044280346.1, WP_026502919.1, WP_044280633.1, WP_052364570.1, WP_044279337.1, WP_044279633.1, WP_044280319.1, WP_044279949.1, WP_044280036.1, WP_044279562.1, WP_026502218.1

Subsystem: Alternate Carbon Metabolism